KBase model GCF_000014285.1: Pentose phosphate pathway
Organism: Granulibacter bethesdensis CGDNIH1
13 reactions and 13 genes.
The model file names no subsystems; reactions are grouped by the subsystem or pathway that their identifiers have in BiGG, VMH, KEGG or MetaCyc, so a group may be only a fragment of its pathway.

1. ATP:D-ribose 5-phosphotransferase (rxn00772_c0), EC 2.7.1.15
   ATP + D-Ribose ⇌ ADP + H+ + ribose-5-phosphate  (cytosol)
   Genes: GBCGDNIH1_RS09155
   KEGG R01051

2. D-ribose-5-phosphate aldose-ketose-isomerase (rxn00777_c0), EC 5.3.1.6
   ribose-5-phosphate ⇌ D-Ribulose5-phosphate  (cytosol)
   Genes: GBCGDNIH1_RS04390
   KEGG R01056

3. D-Ribulose-5-phosphate 3-epimerase (rxn01116_c0), EC 5.1.3.1
   D-Ribulose5-phosphate ⇌ D-Xylulose5-phosphate  (cytosol)
   Genes: GBCGDNIH1_RS10820
   KEGG R01529

4. Sedoheptulose-7-phosphate:D-glyceraldehyde-3-phosphate glycolaldehyde transferase (rxn01200_c0), EC 2.2.1.1
   Glyceraldehyde3-phosphate + Sedoheptulose7-phosphate ⇌ ribose-5-phosphate + D-Xylulose5-phosphate  (cytosol)
   Genes: GBCGDNIH1_RS04385
   KEGG R01641

5. ATP:D-ribose-5-phosphate diphosphotransferase (rxn00770_c0), EC 2.7.6.1
   ATP + ribose-5-phosphate ⇌ AMP + H+ + PRPP  (cytosol)
   Genes: GBCGDNIH1_RS11670
   KEGG R01049

6. Deoxyribokinase (rxn01987_c0), EC 2.7.1.15
   ADP + H+ + deoxyribose-5-phosphate ⇌ ATP + Thyminose  (cytosol)
   Genes: GBCGDNIH1_RS09155
   KEGG R02750

7. ATP:D-Gluconate 6-phosphotransferase (rxn01275_c0), EC 2.7.1.12
   ATP + GLCN ⇌ ADP + H+ + 6-Phospho-D-gluconate  (cytosol)
   Genes: GBCGDNIH1_RS04395
   KEGG R01737

8. 6-Phospho-D-gluconate hydro-lyase(2-dehydro-3-deoxy-6-phospho-D-gluconate-forming) (rxn01477_c0), EC 4.2.1.12
   6-Phospho-D-gluconate → H2O + 2-Keto-3-deoxy-6-phosphogluconate  (cytosol)
   Genes: GBCGDNIH1_RS10335
   KEGG R02036

9. 2-dehydro-3-deoxy-D-gluconate-6-phosphate D-glyceraldehyde-3-phosphate-lyase (rxn03884_c0), EC 4.1.2.-, 4.1.2.14
   2-Keto-3-deoxy-6-phosphogluconate ⇌ Pyruvate + Glyceraldehyde3-phosphate  (cytosol)
   Genes: GBCGDNIH1_RS10340
   KEGG R05605

10. sedoheptulose-7-phosphate:D-glyceraldehyde-3-phosphate glyceronetransferase (rxn01333_c0), EC 2.2.1.2
   Glyceraldehyde3-phosphate + Sedoheptulose7-phosphate ⇌ D-fructose-6-phosphate + D-Erythrose4-phosphate  (cytosol)
   Genes: GBCGDNIH1_RS04380
   KEGG R08575

11. 6-Phospho-D-gluconate:NADP+ 2-oxidoreductase (decarboxylating) (rxn01115_c0), EC 1.1.1.351, 1.1.1.44
   NADP + 6-Phospho-D-gluconate → NADPH + CO2 + D-Ribulose5-phosphate  (cytosol)
   Genes: GBCGDNIH1_RS04375
   KEGG R01528

12. beta-D-Glucose-6-phosphate:NADP+ 1-oxoreductase (rxn01975_c0), EC 1.1.1.49
   NADP + beta-D-Glucose 6-phosphate ⇌ NADPH + H+ + 6-phospho-D-glucono-1-5-lactone  (cytosol)
   Genes: GBCGDNIH1_RS04370 and GBCGDNIH1_RS04095
   KEGG R02736

13. 6-Phospho-D-glucono-1,5-lactone lactonohydrolase (rxn01476_c0), EC 3.1.1.31
   H2O + 6-phospho-D-glucono-1-5-lactone → H+ + 6-Phospho-D-gluconate  (cytosol)
   Genes: GBCGDNIH1_RS04360
   KEGG R02035